585528.19 (emmamglass/Gardnerella_Pangenome): Drug metabolism - other enzymes
Organism: Gardnerella vaginalis ATCC 14018 = JCM 11026
6 reactions and 5 genes.
The model file names no subsystems; reactions are grouped by the subsystem or pathway that their identifiers have in BiGG, VMH, KEGG or MetaCyc, so a group may be only a fragment of its pathway.
Gene identifiers with a prefix, such as psyt:DSAG12_03462, appear to be sequence matches in KEGG and can belong to other species.

1. 5-fluorouridine:phosphate alpha-D-ribosyltransferase, EC 2.4.2.3
   Ribose 1-phosphate + 5-FU -> 5-Fluorouridine + Phosphate  (cytosol)
   Genes: psyt:DSAG12_03462

2. 6-Methylthiopurine 5'-Monophosphate Ribonucleotide:Diphosphate Phospho-D-Ribosyltransferase, EC 2.4.2.8
   6-Methylmercaptopurine + PRPP <-> 6-Methylthioinosine-5'-monophosphate + PPi + H+  (cytosol)
   Genes: gvg:HMPREF0421_20441

3. 6-Thioinosine 5'-Monophosphate:Diphosphate Phospho-D-Ribosyltransferase, EC 2.4.2.8
   Mercaptopurine + PRPP <-> 6-Thioinosine 5'-monophosphate + PPi + H+  (cytosol)
   Genes: gvg:HMPREF0421_20441

4. 6-thioinosine 5'-monophosphate:NAD+ oxidoreductase, EC 1.1.1.205
   6-Thioinosine 5'-monophosphate + H2O + NAD <-> 6-Thioxanthine 5'-monophosphate + NADH + H+  (cytosol)
   Genes: gvg:HMPREF0421_20943 or gvg:HMPREF0421_20803

5. 6-Thioxanthine 5'-Monophosphate:L-Glutamine Amido-Ligase (Amp-Forming), EC 6.3.5.2
   6-Thioxanthine 5'-monophosphate + H2O + ATP + L-Glutamine <-> 6-Thioguanosine monophosphate + PPi + AMP + L-Glutamate + 3 H+  (cytosol)
   Genes: gvg:HMPREF0421_20578

6. 6-Thioguanosine Monophosphate:Diphosphate Phospho-D-Ribosyltransferase, EC 2.4.2.8
   Thioguanine + PRPP <-> PPi + H+ + 6-Thioguanosine monophosphate  (cytosol)
   Genes: gvg:HMPREF0421_20441